One subsystem of OptFlux repository model iMM904, a genome-scale metabolic model of Saccharomyces cerevisiae S288C: 121 reactions and 21 genes.

1. 2 Dehydro 3 deoxy D arabino heptonate7 phohsphate mitochondrial transport via diffusion
   2 Dehydro 3 deoxy D arabino heptonate 7 phosphate [cytosol] ⇌ 2 Dehydro 3 deoxy D arabino heptonate 7 phosphate [mitochondria]

2. 2 Dehydropantoate mitochondrial transport
   2 Dehydropantoate [cytosol] ⇌ 2 Dehydropantoate [mitochondria]

3. 2 Methylbutanal transport mitochondrial
   2 methylbutyraldehyde [cytosol] ⇌ 2 methylbutyraldehyde [mitochondria]

4. 2 methyl 1 butanol transport mitochondrial
   2 methyl 1 butanol [cytosol] ⇌ 2 methyl 1 butanol [mitochondria]

5. 2 methylpropanal transport mitochondrial
   2 methylpropanal [cytosol] ⇌ 2 methylpropanal [mitochondria]

6. 2obut transporter mitochondrial
   2 Oxobutanoate [cytosol] ⇌ 2 Oxobutanoate [mitochondria]

7. 2 oxoadipate transport out of mitochondria via diffusion
   2 Oxoadipate [mitochondria] → 2 Oxoadipate [cytosol]

8. 2 phenylethanol reversible transport mitochondrial
   2 phenylethanol [mitochondria] ⇌ 2 phenylethanol [cytosol]

9. 3 4 hydroxyphenyl pyruvate mitochondrial transport via proton symport
   3 4 Hydroxyphenyl pyruvate [cytosol] + H [cytosol] ⇌ 3 4 Hydroxyphenyl pyruvate [mitochondria] + H [mitochondria]

10. 2 Isopropylmalate transport diffusion mitochondrial
   3 Carboxy 3 hydroxy 4 methylpentanoate [cytosol] ⇌ 3 Carboxy 3 hydroxy 4 methylpentanoate [mitochondria]

11. 3 Carboxy 4 methyl 2 oxopentanoate transport diffusion mitochondrial
   3 Carboxy 4 methyl 2 oxopentanoate [cytosol] ⇌ 3 Carboxy 4 methyl 2 oxopentanoate [mitochondria]

12. 3 Hexaprenyl 4 5 dihydroxybenzoate transport mitochondrial
   3 Hexaprenyl 4 5 dihydroxybenzoate [cytosol] ⇌ 3 Hexaprenyl 4 5 dihydroxybenzoate [mitochondria]

13. 3 methylbutanal transport mitochondrial
   3 Methylbutanal [cytosol] ⇌ 3 Methylbutanal [mitochondria]

14. 3 methyl 2 oxobutanoate transport diffusion mitochondrial
   3 Methyl 2 oxobutanoate [cytosol] ⇌ 3 Methyl 2 oxobutanoate [mitochondria]

15. 3 Methyl 2 oxopentanoate transport diffusion mitochondrial
   S 3 Methyl 2 oxopentanoate [cytosol] ⇌ S 3 Methyl 2 oxopentanoate [mitochondria]

16. 3 Octaprenyl 4 hydroxybenzoate mitochondrial transport
   3 Hexaprenyl 4 hydroxybenzoate [cytosol] ⇌ 3 Hexaprenyl 4 hydroxybenzoate [mitochondria]

17. 4 aminobutanal mitochondrial transport via diffusion
   4 Aminobutanal [cytosol] ⇌ 4 Aminobutanal [mitochondria]

18. 4 aminobutanoate mitochondrial transport via diffusion
   4 Aminobutanoate [cytosol] ⇌ 4 Aminobutanoate [mitochondria]

19. 4 Aminobenzoate mitochondrial transport via diffusion
   4 Aminobenzoate [cytosol] ⇌ 4 Aminobenzoate [mitochondria]

20. 4 hydroxy 2 oxoglutarate mitochondrial transport via diffusion
   4 Hydroxy 2 oxoglutarate [cytosol] ⇌ 4 Hydroxy 2 oxoglutarate [mitochondria]

21. 4 Hydroxybenzoate mitochondrial transport
   4 Hydroxybenzoate [cytosol] ⇌ 4 Hydroxybenzoate [mitochondria]

22. trans 4 hydroxy L proline mitochondrial transport via diffusion
   trans 4 Hydroxy L proline [cytosol] ⇌ trans 4 Hydroxy L proline [mitochondria]

23. 5 Aminolevulinate mitochondrial transport
   5 Amino 4 oxopentanoate [cytosol] ⇌ 5 Amino 4 oxopentanoate [mitochondria]

24. acetaldehyde mitochondrial diffusion
   Acetaldehyde [mitochondria] ⇌ Acetaldehyde [cytosol]

25. O acetylcarnintine transport into mitochondria via diffusion
   O Acetylcarnitine [cytosol] → O Acetylcarnitine [mitochondria]

26. acetate transport mitochondrial
   Acetate [cytosol] ⇌ Acetate [mitochondria]

27. adenine reversible transport mitochondria
   Adenine [cytosol] ⇌ Adenine [mitochondria]

28. S adenosyl L homocysteine reversible transport mitochondrial
   S Adenosyl L homocysteine [cytosol] ⇌ S Adenosyl L homocysteine [mitochondria]

29. Alanine transport from mitochondia to cytoplasm
   L Alanine [mitochondria] → L Alanine [cytosol]

30. S Adenosyl L methionine reversible transport mitochondrial
   S Adenosyl L methionine [cytosol] ⇌ S Adenosyl L methionine [mitochondria]
   Genes: PET8

31. arginine mitochondrial transport via proton symport
   L Arginine [cytosol] + H [cytosol] ⇌ L Arginine [mitochondria] + H [mitochondria]

32. asparagine mitochondrial transport via proton transport
   L Asparagine [cytosol] + H [cytosol] ⇌ L Asparagine [mitochondria] + H [mitochondria]

33. ADPATP transporter mitochondrial
   ADP [cytosol] + H [cytosol] + ATP [mitochondria] → ATP [cytosol] + ADP [mitochondria] + H [mitochondria]
   Genes: AAC3 or PET9 or AAC1

34. citrate transport mitochondrial
   Citrate [cytosol] + Phosphoenolpyruvate [mitochondria] ⇌ Phosphoenolpyruvate [cytosol] + Citrate [mitochondria]
   Genes: CTP1

35. citrate transport mitochondrial
   Citrate [cytosol] + L Malate [mitochondria] ⇌ L Malate [cytosol] + Citrate [mitochondria]
   Genes: CTP1 or unknown gene

36. citrate transport mitochondrial
   Citrate [cytosol] + Isocitrate [mitochondria] ⇌ Isocitrate [cytosol] + Citrate [mitochondria]
   Genes: CTP1

37. malate transport mitochondrial
   L Malate [cytosol] + Phosphate [mitochondria] ⇌ Phosphate [cytosol] + L Malate [mitochondria]
   Genes: DIC1

38. CO2 transport diffusion mitochondrial
   CO2 [cytosol] ⇌ CO2 [mitochondria]

39. CoA transporter mitochondrial irreversible
   CoA [cytosol] → CoA [mitochondria]
   Genes: LEU5

40. carnithine acetylcarnithine carrier mitochondrial
   O Acetylcarnitine [cytosol] + L Carnitine [mitochondria] → L Carnitine [cytosol] + O Acetylcarnitine [mitochondria]
   Genes: CRC1

41. L carnitine transport out of mitochondria via diffusion
   L Carnitine [mitochondria] → L Carnitine [cytosol]

42. CTPCMP antiport
   CTP [cytosol] + 2 H [cytosol] + CMP [mitochondria] → CMP [cytosol] + CTP [mitochondria] + 2 H [mitochondria]
   Genes: RIM2

43. dihydroxyacetone phosphate transport mitochondrial
   Dihydroxyacetone phosphate [mitochondria] → Dihydroxyacetone phosphate [cytosol]

44. dihydrofolate reversible mitochondrial transport
   7 8 Dihydrofolate [cytosol] ⇌ 7 8 Dihydrofolate [mitochondria]

45. dhnpt mitochondrial transport, EC 5.1.99.
   Dihydroneopterin [cytosol] ⇌ Dihydroneopterin [mitochondria]

46. Dihydropteroate mitochondrial transport via diffusion
   Dihydropteroate [cytosol] ⇌ Dihydropteroate [mitochondria]

47. D lactate transport mitochondrial
   H [cytosol] + D Lactate [cytosol] ⇌ H [mitochondria] + D Lactate [mitochondria]

48. D lactatepyruvate antiport mitochondrial
   D Lactate [cytosol] + Pyruvate [mitochondria] ⇌ Pyruvate [cytosol] + D Lactate [mitochondria]

49. pyruvate mitochondrial transport via proton symport
   H [cytosol] + Pyruvate [cytosol] ⇌ H [mitochondria] + Pyruvate [mitochondria]

50. L erythro 4 hydroxyglutamate mitochondrial transport via diffusion
   L erythro 4 Hydroxyglutamate [cytosol] ⇌ L erythro 4 Hydroxyglutamate [mitochondria]

51. D erythrose 4 phosphate mtiochondrial transport via diffusion
   D Erythrose 4 phosphate [cytosol] ⇌ D Erythrose 4 phosphate [mitochondria]

52. ethanol transport to mitochondria diffusion
   Ethanol [cytosol] ⇌ Ethanol [mitochondria]

53. fatty acyl ACP mitochondrial transport
   Dodecanoyl ACP n C120ACP [mitochondria] → Dodecanoyl ACP n C120ACP [cytosol]

54. fatty acyl ACP mitochondrial transport
   Myristoyl ACP n C140ACP [mitochondria] → Myristoyl ACP n C140ACP [cytosol]

55. fatty acyl ACP mitochondrial transport
   cis tetradec 7 enoyl acyl carrier protein n C141 [mitochondria] → cis tetradec 7 enoyl acyl carrier protein n C141 [cytosol]

56. fatty acyl ACP mitochondrial transport
   Palmitoyl ACP n C160ACP [mitochondria] → Palmitoyl ACP n C160ACP [cytosol]

57. fatty acyl ACP mitochondrial transport
   cis hexadec 9 enoyl acyl carrier protein n C161 [mitochondria] → cis hexadec 9 enoyl acyl carrier protein n C161 [cytosol]

58. fatty acyl ACP mitochondrial transport
   Octadecanoyl ACP n C180ACP [mitochondria] → Octadecanoyl ACP n C180ACP [cytosol]

59. fatty acyl ACP mitochondrial transport
   cis octadec 11 enoyl acyl carrier protein n C181 [mitochondria] → cis octadec 11 enoyl acyl carrier protein n C181 [cytosol]

60. fatty acyl ACP mitochondrial transport
   Octadecynoyl ACP n C182ACP [mitochondria] → Octadecynoyl ACP n C182ACP [cytosol]

61. FADFMN antiport
   FAD [cytosol] + FMN [mitochondria] → FMN [cytosol] + FAD [mitochondria]
   Genes: FLX1

62. formate mitochondrial transport
   Formate [mitochondria] → Formate [cytosol]

63. farnesyl diphosphate transport mitochondrial
   Farnesyl diphosphate [cytosol] ⇌ Farnesyl diphosphate [mitochondria]

64. glycoaldehyde mitochondrial transport
   Glycolaldehyde [cytosol] ⇌ Glycolaldehyde [mitochondria]

65. L glutamate transport into mitochondria via hydroxide ion antiport
   L Glutamate [cytosol] + hydroxide ion HO [mitochondria] → hydroxide ion HO [cytosol] + L Glutamate [mitochondria]

66. phosphate transport via hydroxide ion symport mitochondrial
   Phosphate [cytosol] + hydroxide ion HO [mitochondria] ⇌ hydroxide ion HO [cytosol] + Phosphate [mitochondria]
   Genes: PIC2

67. Glutamate transport uniporter mitochondrial
   L Glutamate [cytosol] → L Glutamate [mitochondria]
   Genes: AGC1

68. glycerol 3 phosphate shuttle
   Glycerol 3 phosphate [cytosol] → Glycerol 3 phosphate [mitochondria]

69. glycine mitochondrial transport via proton symport
   Glycine [cytosol] + H [cytosol] ⇌ Glycine [mitochondria] + H [mitochondria]

70. guanosine mitochondrial transport via proton symport
   Guanosine [cytosol] + H [cytosol] ⇌ Guanosine [mitochondria] + H [mitochondria]

71. GTPGDP translocase mitochondrial electroneutral
   GTP [cytosol] + H [cytosol] + GDP [mitochondria] → GDP [cytosol] + GTP [mitochondria] + H [mitochondria]
   Genes: GGC1

72. guanine mitochondrial transport via diffusion
   Guanine [cytosol] ⇌ Guanine [mitochondria]

73. H2O transport mitochondrial
   H2O [cytosol] ⇌ H2O [mitochondria]

74. all trans hexaprenyl diphosphate transport mitochondrial
   all trans Hexaprenyl diphosphate [cytosol] ⇌ all trans Hexaprenyl diphosphate [mitochondria]

75. histidine mitochondrial transport via proton symport
   H [mitochondria] + L Histidine [mitochondria] ⇌ H [cytosol] + L Histidine [cytosol]

76. Hydroxymethylglutaryl CoA reversible mitochondrial transport
   Hydroxymethylglutaryl CoA [cytosol] ⇌ Hydroxymethylglutaryl CoA [mitochondria]

77. isoamyl alcohol transport mitochondrial
   Isoamyl alcohol [cytosol] ⇌ Isoamyl alcohol [mitochondria]

78. isobutyl alcohol transport mitochondrial
   isobutyl alcohol [cytosol] ⇌ isobutyl alcohol [mitochondria]

79. indole 3 acetaldehyde mitochondrial transport via diffusion
   Indole 3 acetaldehyde [cytosol] ⇌ Indole 3 acetaldehyde [mitochondria]

80. Isoleucine transport from mitochondria to cytosol
   L Isoleucine [mitochondria] → L Isoleucine [cytosol]

81. indole 3 acetate mitochondrial transport via diffusion
   Indole 3 acetate [cytosol] ⇌ Indole 3 acetate [mitochondria]

82. Tryptophol transport mitochondrial
   Indole 3 ethanol [cytosol] ⇌ Indole 3 ethanol [mitochondria]

83. Isopentenyl diphosphate transport mitochondrial
   Isopentenyl diphosphate [cytosol] ⇌ Isopentenyl diphosphate [mitochondria]

84. Lysine mitochondrial transport via proton symport
   H [cytosol] + L Lysine [cytosol] ⇌ H [mitochondria] + L Lysine [mitochondria]

85. L lactate transport mitochondrial
   H [cytosol] + L Lactate [cytosol] ⇌ H [mitochondria] + L Lactate [mitochondria]

86. methionine mitochondrial transport via proton symport
   H [mitochondria] + L Methionine [mitochondria] ⇌ H [cytosol] + L Methionine [cytosol]

87. NH3 mitochondrial transport
   Ammonium [cytosol] ⇌ Ammonium [mitochondria]

88. NMN mitochondrial transport via proton symport
   H [cytosol] + NMN [cytosol] ⇌ H [mitochondria] + NMN [mitochondria]

89. O2 transport diffusion
   O2 [cytosol] ⇌ O2 [mitochondria]

90. oxaloacetate transport mitochondrial
   H [cytosol] + Oxaloacetate [cytosol] ⇌ H [mitochondria] + Oxaloacetate [mitochondria]
   Genes: OAC1

91. ornithine mitochondrial transport via proton antiport
   H [cytosol] + Ornithine [mitochondria] ⇌ Ornithine [cytosol] + H [mitochondria]
   Genes: ORT1

92. 2 oxodicarboylate transporter mitochondrial
   Oxaloglutarate [cytosol] + 2 Oxoglutarate [mitochondria] ⇌ 2 Oxoglutarate [cytosol] + Oxaloglutarate [mitochondria]
   Genes: ODC1 or ODC2

93. Phenylacetaldehyde transport mitochondrial
   Phenylacetaldehyde [cytosol] ⇌ Phenylacetaldehyde [mitochondria]

94. panthetheine 4 phosphate reversible mitochondrial transport
   Pantetheine 4 phosphate [cytosol] ⇌ Pantetheine 4 phosphate [mitochondria]

95. pantothenate mitochondrial transport
   R Pantoate [cytosol] ⇌ R Pantoate [mitochondria]

96. Adenosine 3 5 bisphosphate mitochondrial transport
   Adenosine 3 5 bisphosphate [cytosol] ⇌ Adenosine 3 5 bisphosphate [mitochondria]

97. phosphatidate reversible transport mitochondrial yeast specific
   Phosphatidate yeast specific [cytosol] ⇌ Phosphatidate yeast specific [mitochondria]

98. all trans Pentaprenyl diphosphate transport mitochondrial
   all trans Pentaprenyl diphosphate [cytosol] ⇌ all trans Pentaprenyl diphosphate [mitochondria]

99. phosphatidylethanolamine mitochondrial transport yeast specific
   phosphatidylethanolamine yeast specific [cytosol] ⇌ phosphatidylethanolamine yeast specific [mitochondria]

100. Phenylalanine mitochondrial transport via proton symport
   H [mitochondria] + L Phenylalanine [mitochondria] ⇌ H [cytosol] + L Phenylalanine [cytosol]

101. phosphate transporter mitochondrial
   H [cytosol] + Phosphate [cytosol] ⇌ H [mitochondria] + Phosphate [mitochondria]
   Genes: MIR1

102. protoporphyrinogen IX mitochondrial transport
   Protoporphyrinogen IX [cytosol] ⇌ Protoporphyrinogen IX [mitochondria]

103. L proline transport mitochondrial
   L Proline [cytosol] ⇌ L Proline [mitochondria]

104. PRPP reversible transport mitochondrial
   5 Phospho alpha D ribose 1 diphosphate [cytosol] ⇌ 5 Phospho alpha D ribose 1 diphosphate [mitochondria]

105. phosphatidylserine mitochondrial transport yeast specific
   phosphatidylserine yeast specific [cytosol] ⇌ phosphatidylserine yeast specific [mitochondria]

106. Quinolinate reversible mitochondrial transport
   Quinolinate [cytosol] ⇌ Quinolinate [mitochondria]

107. Riboflavin reversible mitochondrial transport
   Riboflavin [cytosol] ⇌ Riboflavin [mitochondria]

108. serine mitochondrial transport via proton symport
   H [cytosol] + L Serine [cytosol] ⇌ H [mitochondria] + L Serine [mitochondria]

109. Thiamine diphosphate transport mitochondria
   Thiamine diphosphate [cytosol] → Thiamine diphosphate [mitochondria]
   Genes: TPC1

110. threonine mitochondrial transport via proton symport
   H [cytosol] + L Threonine [cytosol] ⇌ H [mitochondria] + L Threonine [mitochondria]

111. tryptophan mitochondrial transport via proton symport
   H [cytosol] + L Tryptophan [cytosol] ⇌ H [mitochondria] + L Tryptophan [mitochondria]

112. tyrosine mitochondrial transport via proton symport
   H [cytosol] + L Tyrosine [cytosol] ⇌ H [mitochondria] + L Tyrosine [mitochondria]

113. UTPUMP antiport
   2 H [cytosol] + UTP [cytosol] + UMP [mitochondria] → UMP [cytosol] + 2 H [mitochondria] + UTP [mitochondria]
   Genes: RIM2

114. Valine reversible mitochondrial transport via proton symport
   H [cytosol] + L Valine [cytosol] ⇌ H [mitochondria] + L Valine [mitochondria]

115. Aspartate glutamate transporter
   L Glutamate [cytosol] + L Aspartate [mitochondria] → L Aspartate [cytosol] + L Glutamate [mitochondria]
   Genes: AGC1

116. aspartate mitochondrial transport via proton symport
   L Aspartate [cytosol] + H [cytosol] ⇌ L Aspartate [mitochondria] + H [mitochondria]

117. iron II uptake mitochondrial
   Fe2 [cytosol] → Fe2 [mitochondria]

118. iron II transport
   Fe2 [mitochondria] → Fe2 [cytosol]

119. fumarate reductase cytosolicmitochondrial, EC 1.3.99.1
   Fumarate [cytosol] + FADH2 [mitochondria] → Succinate [cytosol] + FAD [mitochondria]
   Genes: FRD1

120. succinate transport mitochondrial
   Succinate [cytosol] + Phosphate [mitochondria] → Phosphate [cytosol] + Succinate [mitochondria]
   Genes: DIC1

121. succinate fumarate transport mitochondrial
   Succinate [cytosol] + Fumarate [mitochondria] → Fumarate [cytosol] + Succinate [mitochondria]
   Genes: SFC1 or DIC1

Subsystem: Transport  Mitochondrial